Pathway: Metabolic pathways - Campylobacter jejuni subsp. jejuni YH001 (part 3 of 5)
KEGG pathway cjy01100
Organism: Campylobacter jejuni subsp. jejuni YH001 (Prokaryotes > Bacteria > Campylobacterota > Campylobacter)
Projected from a reference pathway through KEGG orthologs, so not all of it need apply to this organism.

[Reductive citrate cycle (Arnon-Buchanan cycle) (module M00173, partly present)]
2. Pyruvate <=> Phosphoenolpyruvate. Reaction R00199 or R00206. No gene is listed for this step.
3. Phosphoenolpyruvate <=> Oxaloacetate. Reaction R00345. No gene is listed for this step.
- Alternative to steps 2-3: Pyruvate <=> Oxaloacetate. ATP + Pyruvate + HCO3- <=> ADP + Orthophosphate + Oxaloacetate (R00344, EC 6.4.1.1). Catalysed by pyruvate carboxylase subunit A: pycA (QZ67_01110); pyruvate carboxylase subunit B: pycB (QZ67_01000).
4. Oxaloacetate <=> (S)-Malate. Reaction R00342 (mdh), as in step 10 of module M00009.
5. (S)-Malate <=> Fumarate. Reaction R01082 (fumC), as in step 9 of module M00009.
6. Fumarate <=> Succinate. Reaction R02164 (frdA, sdhB, sdhE, frdB, frdC), as in step 8 of module M00009.
7. Succinate <=> Succinyl-CoA. Reaction R00405 (sucD, sucC), as in step 7 of module M00009.
8. Succinyl-CoA <=> 2-Oxoglutarate. Reaction R01197 (oorA, oorB, oorD, oorC), as in the alternative to steps 4-5 of module M00009.
9. 2-Oxoglutarate <=> Isocitrate. Reaction R00267 (icd), as in step 3 of module M00010.
10. Isocitrate <=> cis-Aconitate. Reaction R01900 (acnB), as in step 2 of module M00010.
11. cis-Aconitate <=> Citrate. Reaction R01325 (acnB), as in step 2 of module M00010.
12. Citrate <=> (3S)-Citryl-CoA. Reaction R01322. No gene is listed for this step.
13. (3S)-Citryl-CoA <=> Oxaloacetate + Acetyl-CoA. Reaction R00354. No gene is listed for this step.

[De novo purine biosynthesis, PRPP + glutamine => IMP (module M00048, partly present)]
1. 5-Phospho-alpha-D-ribose 1-diphosphate + L-Glutamine <=> 5-Phosphoribosylamine. 5-Phosphoribosylamine + Diphosphate + L-Glutamate <=> L-Glutamine + 5-Phospho-alpha-D-ribose 1-diphosphate + H2O (R01072, EC 2.4.2.14). Catalysed by amidophosphoribosyltransferase: purF (QZ67_00211).
2. 5-Phosphoribosylamine <=> 5'-Phosphoribosylglycinamide. ATP + 5-Phosphoribosylamine + Glycine <=> ADP + Orthophosphate + 5'-Phosphoribosylglycinamide (R04144, EC 6.3.4.13). Catalysed by phosphoribosylamine---glycine ligase: purD (QZ67_01327).
3. 5'-Phosphoribosylglycinamide <=> 5'-Phosphoribosyl-N-formylglycinamide. 10-Formyltetrahydrofolate + 5'-Phosphoribosylglycinamide <=> Tetrahydrofolate + 5'-Phosphoribosyl-N-formylglycinamide (R04325, EC 2.1.2.2). Catalysed by phosphoribosylglycinamide formyltransferase 1: purN (QZ67_00221).
4. 5'-Phosphoribosyl-N-formylglycinamide <=> 2-(Formamido)-N1-(5'-phosphoribosyl)acetamidine. ATP + 5'-Phosphoribosyl-N-formylglycinamide + L-Glutamine + H2O <=> ADP + Orthophosphate + 2-(Formamido)-N1-(5'-phosphoribosyl)acetamidine + L-Glutamate (R04463, EC 6.3.5.3). Catalysed by phosphoribosylformylglycinamidine synthase subunit PurS: purS (QZ67_00524); phosphoribosylformylglycinamidine synthase subunit PurQ / glutaminase: purQ (QZ67_00525); phosphoribosylformylglycinamidine synthase subunit PurL: purL (QZ67_01033).
5. 2-(Formamido)-N1-(5'-phosphoribosyl)acetamidine <=> Aminoimidazole ribotide. ATP + 2-(Formamido)-N1-(5'-phosphoribosyl)acetamidine <=> ADP + Orthophosphate + Aminoimidazole ribotide (R04208, EC 6.3.3.1). Catalysed by phosphoribosylformylglycinamidine cyclo-ligase: purM (QZ67_01655).
6. Aminoimidazole ribotide <=> 5-Carboxyamino-1-(5-phospho-D-ribosyl)imidazole. Reaction R07404. No gene is listed for this step.
7. 5-Carboxyamino-1-(5-phospho-D-ribosyl)imidazole <=> 1-(5-Phospho-D-ribosyl)-5-amino-4-imidazolecarboxylate (R07405, EC 5.4.99.18). Catalysed by 5-(carboxyamino)imidazole ribonucleotide mutase: purE (QZ67_00715).
8. 1-(5-Phospho-D-ribosyl)-5-amino-4-imidazolecarboxylate <=> 1-(5'-Phosphoribosyl)-5-amino-4-(N-succinocarboxamide)-imidazole. ATP + 1-(5-Phospho-D-ribosyl)-5-amino-4-imidazolecarboxylate + L-Aspartate <=> ADP + Orthophosphate + 1-(5'-Phosphoribosyl)-5-amino-4-(N-succinocarboxamide)-imidazole (R04591, EC 6.3.2.6). Catalysed by phosphoribosylaminoimidazole-succinocarboxamide synthase: purC (QZ67_00523).
9. 1-(5'-Phosphoribosyl)-5-amino-4-(N-succinocarboxamide)-imidazole <=> 1-(5'-Phosphoribosyl)-5-amino-4-imidazolecarboxamide. 1-(5'-Phosphoribosyl)-5-amino-4-(N-succinocarboxamide)-imidazole <=> Fumarate + 1-(5'-Phosphoribosyl)-5-amino-4-imidazolecarboxamide (R04559, EC 4.3.2.2). Catalysed by adenylosuccinate lyase: purB.
10. 1-(5'-Phosphoribosyl)-5-amino-4-imidazolecarboxamide <=> 1-(5'-Phosphoribosyl)-5-formamido-4-imidazolecarboxamide. 10-Formyltetrahydrofolate + 1-(5'-Phosphoribosyl)-5-amino-4-imidazolecarboxamide <=> Tetrahydrofolate + 1-(5'-Phosphoribosyl)-5-formamido-4-imidazolecarboxamide (R04560, EC 2.1.2.3). Catalysed by phosphoribosylaminoimidazolecarboxamide formyltransferase / IMP cyclohydrolase: purH (QZ67_02405).
11. 1-(5'-Phosphoribosyl)-5-formamido-4-imidazolecarboxamide <=> IMP. IMP + H2O <=> 1-(5'-Phosphoribosyl)-5-formamido-4-imidazolecarboxamide (R01127, EC 3.5.4.10). Catalysed by phosphoribosylaminoimidazolecarboxamide formyltransferase / IMP cyclohydrolase: purH.

[Tetrahydrofolate biosynthesis, GTP => THF (module M00126, partly present)]
1. GTP <=> Formamidopyrimidine nucleoside triphosphate. Reaction R00428 (folE, QZ67_00718), as in step 1 of module M00988.
2. Formamidopyrimidine nucleoside triphosphate <=> 2,5-Diaminopyrimidine nucleoside triphosphate. Reaction R05046 (folE, QZ67_00718), as in step 2 of module M00988.
3. 2,5-Diaminopyrimidine nucleoside triphosphate <=> 2,5-Diamino-6-(5'-triphosphoryl-3',4'-trihydroxy-2'-oxopentyl)-amino-4-oxopyrimidine. Reaction R05048 (folE, QZ67_00718), as in step 3 of module M00988.
4. 2,5-Diamino-6-(5'-triphosphoryl-3',4'-trihydroxy-2'-oxopentyl)-amino-4-oxopyrimidine <=> 7,8-Dihydroneopterin 3'-triphosphate. Reaction R04639 (folE, QZ67_00718), as in step 4 of module M00988.
5. 7,8-Dihydroneopterin 3'-triphosphate <=> Dihydroneopterin phosphate. Reaction R04638. No gene is listed for this step.
6. Dihydroneopterin phosphate <=> 7,8-Dihydroneopterin. Reaction R04621. No gene is listed for this step.
7. 7,8-Dihydroneopterin <=> 6-(Hydroxymethyl)-7,8-dihydropterin. 7,8-Dihydroneopterin <=> Glycolaldehyde + 6-(Hydroxymethyl)-7,8-dihydropterin (R03504, EC 4.1.2.25). Catalysed by 7,8-dihydroneopterin aldolase/epimerase/oxygenase: folB (QZ67_00359).
8. 6-(Hydroxymethyl)-7,8-dihydropterin <=> 6-Hydroxymethyl-7,8-dihydropterin diphosphate. ATP + 6-(Hydroxymethyl)-7,8-dihydropterin <=> AMP + 6-Hydroxymethyl-7,8-dihydropterin diphosphate (R03503, EC 2.7.6.3). Catalysed by 2-amino-4-hydroxy-6-hydroxymethyldihydropteridine diphosphokinase: folK (QZ67_00072).
9. From the product of step 7: 6-(Hydroxymethyl)-7,8-dihydropterin <=> Dihydropteroate. 6-(Hydroxymethyl)-7,8-dihydropterin + 4-Aminobenzoate <=> Dihydropteroate + H2O (R03066, EC 2.5.1.15). Catalysed by dihydropteroate synthase: folP (QZ67_00599).
10. From the product of step 8: 6-Hydroxymethyl-7,8-dihydropterin diphosphate <=> Dihydropteroate. 6-Hydroxymethyl-7,8-dihydropterin diphosphate + 4-Aminobenzoate <=> Diphosphate + Dihydropteroate (R03067, EC 2.5.1.15). Catalysed by dihydropteroate synthase: folP.
11. Dihydropteroate <=> Dihydrofolate. ATP + Dihydropteroate + L-Glutamate <=> ADP + Orthophosphate + Dihydrofolate (R02237, EC 6.3.2.12, 6.3.2.17). Catalysed by dihydrofolate synthase / folylpolyglutamate synthase: folC (QZ67_01162).
12. Dihydrofolate <=> Tetrahydrofolate. Reaction R00936 or R00939. No gene is listed for this step.

[KDO2-lipid A biosynthesis, Raetz pathway, LpxL-LpxM type (module M00060, partly present)]
1. UDP-N-acetyl-alpha-D-glucosamine <=> UDP-3-O-(3-hydroxytetradecanoyl)-N-acetylglucosamine. (3R)-3-Hydroxytetradecanoyl-[acyl-carrier protein] + UDP-N-acetyl-alpha-D-glucosamine <=> Acyl-carrier protein + UDP-3-O-(3-hydroxytetradecanoyl)-N-acetylglucosamine (R04567, EC 2.3.1.129). Catalysed by UDP-N-acetylglucosamine acyltransferase: lpxA (QZ67_00275).
2. UDP-3-O-(3-hydroxytetradecanoyl)-N-acetylglucosamine <=> UDP-3-O-(3-hydroxytetradecanoyl)-D-glucosamine. UDP-3-O-(3-hydroxytetradecanoyl)-N-acetylglucosamine + H2O <=> UDP-3-O-(3-hydroxytetradecanoyl)-D-glucosamine + Acetate (R04587, EC 3.5.1.108). Catalysed by UDP-3-O-[3-hydroxymyristoyl] N-acetylglucosamine deacetylase: lpxC (QZ67_00138).
3. UDP-3-O-(3-hydroxytetradecanoyl)-D-glucosamine <=> UDP-2,3-bis(3-hydroxytetradecanoyl)glucosamine. UDP-3-O-(3-hydroxytetradecanoyl)-D-glucosamine + (3R)-3-Hydroxytetradecanoyl-[acyl-carrier protein] <=> UDP-2,3-bis(3-hydroxytetradecanoyl)glucosamine + Acyl-carrier protein (R04550, EC 2.3.1.191). Catalysed by UDP-3-O-[3-hydroxymyristoyl] glucosamine N-acyltransferase: lpxD (QZ67_00590).
4. UDP-2,3-bis(3-hydroxytetradecanoyl)glucosamine <=> Lipid X. UDP-2,3-bis(3-hydroxytetradecanoyl)glucosamine + H2O <=> UMP + Lipid X (R04549, EC 3.6.1.54). Catalysed by UDP-2,3-diacylglucosamine hydrolase: QZ67_00286.
5. UDP-2,3-bis(3-hydroxytetradecanoyl)glucosamine + Lipid X <=> Lipid A disaccharide. UDP-2,3-bis(3-hydroxytetradecanoyl)glucosamine + Lipid X <=> UDP + Lipid A disaccharide (R04606, EC 2.4.1.182). Catalysed by lipid-A-disaccharide synthase: lpxB (QZ67_00288).
6. Lipid A disaccharide <=> 2,3,2'3'-Tetrakis(3-hydroxytetradecanoyl)-D-glucosaminyl-1,6-beta-D-glucosamine 1,4'-bisphosphate. ATP + Lipid A disaccharide <=> ADP + 2,3,2'3'-Tetrakis(3-hydroxytetradecanoyl)-D-glucosaminyl-1,6-beta-D-glucosamine 1,4'-bisphosphate (R04657, EC 2.7.1.130). Catalysed by tetraacyldisaccharide 4'-kinase: lpxK (QZ67_00879).
7. 2,3,2'3'-Tetrakis(3-hydroxytetradecanoyl)-D-glucosaminyl-1,6-beta-D-glucosamine 1,4'-bisphosphate <=> 3-Deoxy-D-manno-octulosonyl-lipid IV(A). 2,3,2'3'-Tetrakis(3-hydroxytetradecanoyl)-D-glucosaminyl-1,6-beta-D-glucosamine 1,4'-bisphosphate + CMP-3-deoxy-D-manno-octulosonate <=> 3-Deoxy-D-manno-octulosonyl-lipid IV(A) + CMP (R04658, EC 2.4.99.12). Catalysed by 3-deoxy-D-manno-octulosonic-acid transferase: waaA (QZ67_00720).
8. 3-Deoxy-D-manno-octulosonyl-lipid IV(A) <=> KDO2-lipid IVA. 3-Deoxy-D-manno-octulosonyl-lipid IV(A) + CMP-3-deoxy-D-manno-octulosonate <=> KDO2-lipid IVA + CMP (R05074, EC 2.4.99.13). Catalysed by 3-deoxy-D-manno-octulosonic-acid transferase: waaA.
9. KDO2-lipid IVA <=> Lauroyl-KDO2-lipid IV(A). Dodecanoyl-[acyl-carrier protein] + KDO2-lipid IVA <=> Lauroyl-KDO2-lipid IV(A) + Acyl-carrier protein (R05146, EC 2.3.1.241). Catalysed by Kdo2-lipid IVA lauroyltransferase/acyltransferase: htrB (QZ67_01212).
10. Lauroyl-KDO2-lipid IV(A) <=> KDO2-lipid A. Reaction R05075. No gene is listed for this step.

[Riboflavin biosynthesis, plants and bacteria, GTP => riboflavin/FMN/FAD (module M00125, partly present)]
1. GTP <=> 2,5-Diamino-6-(5-phospho-D-ribosylamino)pyrimidin-4(3H)-one. GTP + 4 H2O <=> Formate + 2,5-Diamino-6-(5-phospho-D-ribosylamino)pyrimidin-4(3H)-one + 2 Orthophosphate (R00425, EC 3.5.4.25). Catalysed by GTP cyclohydrolase II: ribA (QZ67_01068); 3,4-dihydroxy 2-butanone 4-phosphate synthase / GTP cyclohydrolase II: QZ67_00586.
2. 2,5-Diamino-6-(5-phospho-D-ribosylamino)pyrimidin-4(3H)-one <=> 5-Amino-6-(5'-phosphoribosylamino)uracil. 2,5-Diamino-6-(5-phospho-D-ribosylamino)pyrimidin-4(3H)-one + H2O <=> 5-Amino-6-(5'-phosphoribosylamino)uracil + Ammonia (R03459, EC 3.5.4.26). Catalysed by diaminohydroxyphosphoribosylaminopyrimidine deaminase / 5-amino-6-(5-phosphoribosylamino)uracil reductase: ribD (QZ67_01752).
3. 5-Amino-6-(5'-phosphoribosylamino)uracil <=> 5-Amino-6-(5'-phospho-D-ribitylamino)uracil. 5-Amino-6-(5'-phospho-D-ribitylamino)uracil + NADP+ <=> 5-Amino-6-(5'-phosphoribosylamino)uracil + NADPH + H+ (R03458, EC 1.1.1.193). Catalysed by diaminohydroxyphosphoribosylaminopyrimidine deaminase / 5-amino-6-(5-phosphoribosylamino)uracil reductase: ribD.
4. 5-Amino-6-(5'-phospho-D-ribitylamino)uracil <=> 5-Amino-6-(1-D-ribitylamino)uracil. Reaction R07280. No gene is listed for this step.
5. New starting compound: D-Ribulose 5-phosphate <=> L-3,4-Dihydroxybutan-2-one 4-phosphate. D-Ribulose 5-phosphate <=> L-3,4-Dihydroxybutan-2-one 4-phosphate + Formate (R07281, EC 4.1.99.12). Catalysed by 3,4-dihydroxy 2-butanone 4-phosphate synthase / GTP cyclohydrolase II: QZ67_00586.
6. 5-Amino-6-(1-D-ribitylamino)uracil + L-3,4-Dihydroxybutan-2-one 4-phosphate <=> 6,7-Dimethyl-8-(D-ribityl)lumazine. 5-Amino-6-(1-D-ribitylamino)uracil + L-3,4-Dihydroxybutan-2-one 4-phosphate <=> 6,7-Dimethyl-8-(D-ribityl)lumazine + 2 H2O + Orthophosphate (R04457, EC 2.5.1.78). Catalysed by 6,7-dimethyl-8-ribityllumazine synthase: ribE (QZ67_00385).
7. 6,7-Dimethyl-8-(D-ribityl)lumazine <=> Riboflavin. 2 6,7-Dimethyl-8-(D-ribityl)lumazine <=> Riboflavin + 5-Amino-6-(1-D-ribitylamino)uracil (R00066, EC 2.5.1.9). Catalysed by riboflavin synthase: QZ67_01293.
8. Riboflavin <=> FMN. ATP + Riboflavin <=> ADP + FMN (R00549, EC 2.7.1.26). Catalysed by riboflavin kinase / FMN adenylyltransferase: ribF (QZ67_00604).
9. FMN <=> FAD. ATP + FMN <=> Diphosphate + FAD (R00161, EC 2.7.7.2). Catalysed by riboflavin kinase / FMN adenylyltransferase: ribF.

[Glycolysis (Embden-Meyerhof pathway), glucose => pyruvate (module M00001, partly present)]
1. alpha-D-Glucose <=> alpha-D-Glucose 6-phosphate. Reaction R01786 or R02189 or R09085. No gene is listed for this step.
2. alpha-D-Glucose 6-phosphate <=> D-Fructose 6-phosphate (R13199, EC 5.3.1.9). Catalysed by glucose-6-phosphate isomerase: pgi (QZ67_01661).
3. D-Fructose 6-phosphate <=> D-Fructose 1,6-bisphosphate. Reaction R00756 or R05805. No gene is listed for this step.
4. D-Fructose 1,6-bisphosphate <=> Glycerone phosphate + D-Glyceraldehyde 3-phosphate. Reaction R01068 (fbaA), as in step 7 of module M00003.
5. Glycerone phosphate <=> D-Glyceraldehyde 3-phosphate. Reaction R01015 (tpiA), as in step 6 of module M00003.
6. D-Glyceraldehyde 3-phosphate <=> 3-Phospho-D-glyceroyl phosphate. Reaction R01061 (gap), as in step 5 of module M00003.
7. 3-Phospho-D-glyceroyl phosphate <=> 3-Phospho-D-glycerate. Reaction R01512 (pgk), as in step 4 of module M00003.
8. 3-Phospho-D-glycerate <=> 2-Phospho-D-glycerate. Reaction R01518 (gpmI), as in step 3 of module M00003.
9. 2-Phospho-D-glycerate <=> Phosphoenolpyruvate. Reaction R00658 (eno), as in step 2 of module M00003.
10. Phosphoenolpyruvate <=> Pyruvate. ATP + Pyruvate <=> ADP + Phosphoenolpyruvate (R00200, EC 2.7.1.40). Catalysed by pyruvate kinase: pyk (QZ67_00394).

[Methionine biosynthesis, aspartate => homoserine => methionine (module M00017, partly present)]
1. L-Aspartate <=> 4-Phospho-L-aspartate. Reaction R00480 (lysC), as in step 1 of module M00016.
2. 4-Phospho-L-aspartate <=> L-Aspartate 4-semialdehyde. Reaction R02291 (asd), as in step 2 of module M00016.
3. L-Aspartate 4-semialdehyde <=> L-Homoserine. Reaction R01773 (hom), as in step 3 of module M00018. Alternatively: Reaction R01775 (hom), as in step 3 of module M00018.
4. L-Homoserine <=> O-Succinyl-L-homoserine. Succinyl-CoA + L-Homoserine <=> CoA + O-Succinyl-L-homoserine (R01777, EC 2.3.1.46). Catalysed by homoserine O-succinyltransferase/O-acetyltransferase: metA (QZ67_01866).
5. O-Succinyl-L-homoserine <=> L-Cystathionine. Reaction R03260. No gene is listed for this step.
6. From the product of step 3: L-Homoserine <=> O-Phospho-L-homoserine. Reaction R01771 (thrB), as in step 4 of module M00018.
7. O-Phospho-L-homoserine <=> L-Cystathionine. Reaction R13363. No gene is listed for this step.
8. L-Cystathionine <=> L-Homocysteine. L-Cystathionine + H2O <=> L-Homocysteine + Ammonia + Pyruvate (R01286, EC 4.4.1.13). Catalysed by cysteine-S-conjugate beta-lyase: QZ67_01527.
9. L-Homocysteine <=> L-Methionine. 5-Methyltetrahydropteroyltri-L-glutamate + L-Homocysteine <=> Tetrahydropteroyltri-L-glutamate + L-Methionine (R04405, EC 2.1.1.14). Catalysed by 5-methyltetrahydropteroyltriglutamate--homocysteine methyltransferase: metE (QZ67_01277).

[C5 isoprenoid biosynthesis, non-mevalonate pathway (module M00096, partly present)]
1. D-Glyceraldehyde 3-phosphate + Pyruvate <=> 1-Deoxy-D-xylulose 5-phosphate. Pyruvate + D-Glyceraldehyde 3-phosphate <=> 1-Deoxy-D-xylulose 5-phosphate + CO2 (R05636, EC 2.2.1.7). Catalysed by 1-deoxy-D-xylulose-5-phosphate synthase: dxs (QZ67_00321).
2. 1-Deoxy-D-xylulose 5-phosphate <=> 2-C-Methyl-D-erythritol 4-phosphate. 2-C-Methyl-D-erythritol 4-phosphate + NADP+ <=> 1-Deoxy-D-xylulose 5-phosphate + NADPH + H+ (R05688, EC 1.1.1.267). Catalysed by 1-deoxy-D-xylulose-5-phosphate reductoisomerase: dxr (QZ67_01482).
3. 2-C-Methyl-D-erythritol 4-phosphate <=> 4-(Cytidine 5'-diphospho)-2-C-methyl-D-erythritol. 2-C-Methyl-D-erythritol 4-phosphate + CTP <=> 4-(Cytidine 5'-diphospho)-2-C-methyl-D-erythritol + Diphosphate (R05633, EC 2.7.7.60). Catalysed by 2-C-methyl-D-erythritol 4-phosphate cytidylyltransferase / 2-C-methyl-D-erythritol 2,4-cyclodiphosphate synthase: ispDF (QZ67_01732).
4. 4-(Cytidine 5'-diphospho)-2-C-methyl-D-erythritol <=> 2-Phospho-4-(cytidine 5'-diphospho)-2-C-methyl-D-erythritol. 4-(Cytidine 5'-diphospho)-2-C-methyl-D-erythritol + ATP <=> 2-Phospho-4-(cytidine 5'-diphospho)-2-C-methyl-D-erythritol + ADP (R05634, EC 2.7.1.148). Catalysed by 4-diphosphocytidyl-2-C-methyl-D-erythritol kinase: ispE (QZ67_01179).
5. 2-Phospho-4-(cytidine 5'-diphospho)-2-C-methyl-D-erythritol <=> 2-C-Methyl-D-erythritol 2,4-cyclodiphosphate. 2-Phospho-4-(cytidine 5'-diphospho)-2-C-methyl-D-erythritol <=> 2-C-Methyl-D-erythritol 2,4-cyclodiphosphate + CMP (R05637, EC 4.6.1.12). Catalysed by 2-C-methyl-D-erythritol 4-phosphate cytidylyltransferase / 2-C-methyl-D-erythritol 2,4-cyclodiphosphate synthase: ispDF.
6. 2-C-Methyl-D-erythritol 2,4-cyclodiphosphate <=> 1-Hydroxy-2-methyl-2-butenyl 4-diphosphate. 2-C-Methyl-D-erythritol 2,4-cyclodiphosphate + 2 Reduced ferredoxin <=> 1-Hydroxy-2-methyl-2-butenyl 4-diphosphate + H2O + 2 Oxidized ferredoxin (R08689, EC 1.17.7.1). Catalysed by (E)-4-hydroxy-3-methylbut-2-enyl-diphosphate synthase: ispG (QZ67_00699). Alternatively: 1-Hydroxy-2-methyl-2-butenyl 4-diphosphate + H2O + Oxidized flavodoxin <=> 2-C-Methyl-D-erythritol 2,4-cyclodiphosphate + Reduced flavodoxin (R10859, EC 1.17.7.3). Catalysed by (E)-4-hydroxy-3-methylbut-2-enyl-diphosphate synthase: ispG.
7. 1-Hydroxy-2-methyl-2-butenyl 4-diphosphate <=> Isopentenyl diphosphate. 1-Hydroxy-2-methyl-2-butenyl 4-diphosphate + 2 Reduced ferredoxin + 2 H+ <=> Isopentenyl diphosphate + 2 Oxidized ferredoxin + H2O (R05884, EC 1.17.7.4). Catalysed by 4-hydroxy-3-methylbut-2-en-1-yl diphosphate reductase: ispH (QZ67_00959).
8. Isopentenyl diphosphate <=> Dimethylallyl diphosphate. Reaction R01123. No gene is listed for this step.

[Thiamine biosynthesis, prokaryotes, AIR (+ DXP/tyrosine) => TMP/TPP (module M00127, partly present)]
1. Sulfur-carrier protein <=> Adenylyl-[sulfur-carrier protein]. Sulfur-carrier protein + ATP <=> Adenylyl-[sulfur-carrier protein] + Diphosphate (R07459, EC 2.7.7.73). Catalysed by sulfur carrier protein ThiS adenylyltransferase: thiF (QZ67_01119).
2. Adenylyl-[sulfur-carrier protein] <=> Thiocarboxy-[sulfur-carrier protein]. Reaction R07461. No gene is listed for this step.
3. New starting compound: L-Tyrosine <=> Iminoglycine. L-Tyrosine + S-Adenosyl-L-methionine + Reduced acceptor <=> Iminoglycine + 4-Cresol + 5'-Deoxyadenosine + L-Methionine + Acceptor (R10246, EC 4.1.99.19). Catalysed by 2-iminoacetate synthase: thiH (QZ67_01117).
4. 1-Deoxy-D-xylulose 5-phosphate + Iminoglycine + Thiocarboxy-[sulfur-carrier protein] <=> 2-[(2R,5Z)-2-Carboxy-4-methylthiazol-5(2H)-ylidene]ethyl phosphate. 1-Deoxy-D-xylulose 5-phosphate + Iminoglycine + Thiocarboxy-[sulfur-carrier protein] <=> 2-[(2R,5Z)-2-Carboxy-4-methylthiazol-5(2H)-ylidene]ethyl phosphate + Sulfur-carrier protein + 2 H2O (R10247, EC 2.8.1.10). Catalysed by thiazole synthase: thiG (QZ67_01118).
5. 2-[(2R,5Z)-2-Carboxy-4-methylthiazol-5(2H)-ylidene]ethyl phosphate <=> 2-(2-Carboxy-4-methylthiazol-5-yl)ethyl phosphate. Reaction R09977. No gene is listed for this step.
6. New starting compound: Aminoimidazole ribotide <=> 4-Amino-2-methyl-5-(phosphooxymethyl)pyrimidine. Aminoimidazole ribotide + S-Adenosyl-L-methionine <=> 4-Amino-2-methyl-5-(phosphooxymethyl)pyrimidine + 5'-Deoxyadenosine + L-Methionine + Formate + CO (R03472, EC 4.1.99.17). Catalysed by phosphomethylpyrimidine synthase: thiC (QZ67_00459).
7. 4-Amino-2-methyl-5-(phosphooxymethyl)pyrimidine <=> 4-Amino-5-hydroxymethyl-2-methylpyrimidine diphosphate. ATP + 4-Amino-2-methyl-5-(phosphooxymethyl)pyrimidine <=> ADP + 4-Amino-5-hydroxymethyl-2-methylpyrimidine diphosphate (R04509, EC 2.7.4.7). Catalysed by hydroxymethylpyrimidine/phosphomethylpyrimidine kinase: thiD (QZ67_01156).
8. 4-Amino-5-hydroxymethyl-2-methylpyrimidine diphosphate + 2-(2-Carboxy-4-methylthiazol-5-yl)ethyl phosphate <=> Thiamin monophosphate. 4-Amino-5-hydroxymethyl-2-methylpyrimidine diphosphate + 2-(2-Carboxy-4-methylthiazol-5-yl)ethyl phosphate <=> Thiamin monophosphate + Diphosphate + CO2 (R10712, EC 2.5.1.3). Catalysed by thiamine-phosphate pyrophosphorylase: QZ67_01116, thiE (QZ67_01155).
9. Thiamin monophosphate <=> Thiamin diphosphate. ATP + Thiamin monophosphate <=> ADP + Thiamin diphosphate (R00617, EC 2.7.4.16). Catalysed by thiamine-monophosphate kinase: thiL (QZ67_01589).

[De novo pyrimidine biosynthesis, glutamine (+ PRPP) => UMP (module M00051, partly present)]
1. L-Glutamine <=> Carbamoyl phosphate. 2 ATP + L-Glutamine + HCO3- + H2O <=> 2 ADP + Orthophosphate + L-Glutamate + Carbamoyl phosphate (R00575, EC 6.3.5.5). Catalysed by carbamoyl-phosphate synthase large subunit: carB (QZ67_00279); carbamoyl-phosphate synthase small subunit: carA (QZ67_01623).
2. Carbamoyl phosphate <=> N-Carbamoyl-L-aspartate. Carbamoyl phosphate + L-Aspartate <=> Orthophosphate + N-Carbamoyl-L-aspartate (R01397, EC 2.1.3.2). Catalysed by aspartate carbamoyltransferase catalytic subunit: pyrB (QZ67_01173).
3. N-Carbamoyl-L-aspartate <=> (S)-Dihydroorotate. (S)-Dihydroorotate + H2O <=> N-Carbamoyl-L-aspartate (R01993, EC 3.5.2.3). Catalysed by dihydroorotase: pyrC (QZ67_00153), QZ67_01271.
4. (S)-Dihydroorotate <=> Orotate. (S)-Dihydroorotate + Quinone <=> Orotate + Hydroquinone (R01868, EC 1.3.5.2). Catalysed by dihydroorotate dehydrogenase: pyrD (QZ67_00872).
5. Orotate + 5-Phospho-alpha-D-ribose 1-diphosphate <=> Orotidine 5'-phosphate. Orotidine 5'-phosphate + Diphosphate <=> Orotate + 5-Phospho-alpha-D-ribose 1-diphosphate (R01870, EC 2.4.2.10). Catalysed by orotate phosphoribosyltransferase: pyrE (QZ67_00180).
6. Orotidine 5'-phosphate <=> UMP. Orotidine 5'-phosphate <=> UMP + CO2 (R00965, EC 4.1.1.23). Catalysed by orotidine-5'-phosphate decarboxylase: pyrF (QZ67_00383).

[Arginine biosynthesis, glutamate => acetylcitrulline => arginine (module M00845, partly present)]
1. L-Glutamate <=> N-Acetyl-L-glutamate. Acetyl-CoA + L-Glutamate <=> CoA + N-Acetyl-L-glutamate (R00259, EC 2.3.1.1). Catalysed by N-acetylglutamate synthase: QZ67_00188.
2. N-Acetyl-L-glutamate <=> N-Acetyl-L-glutamate 5-phosphate. ATP + N-Acetyl-L-glutamate <=> ADP + N-Acetyl-L-glutamate 5-phosphate (R02649, EC 2.7.2.8). Catalysed by acetylglutamate kinase: argB (QZ67_00187).
3. N-Acetyl-L-glutamate 5-phosphate <=> N-Acetyl-L-glutamate 5-semialdehyde. N-Acetyl-L-glutamate 5-semialdehyde + Orthophosphate + NADP+ <=> N-Acetyl-L-glutamate 5-phosphate + NADPH + H+ (R03443, EC 1.2.1.38). Catalysed by N-acetyl-gamma-glutamyl-phosphate reductase: argC (QZ67_00189).
4. N-Acetyl-L-glutamate 5-semialdehyde <=> N-Acetylornithine. N-Acetylornithine + 2-Oxoglutarate <=> N-Acetyl-L-glutamate 5-semialdehyde + L-Glutamate (R02283, EC 2.6.1.11). Catalysed by acetylornithine/N-succinyldiaminopimelate aminotransferase: argD.
5. N-Acetylornithine + Carbamoyl phosphate <=> N-Acetyl-L-citrulline. Reaction R07245. No gene is listed for this step.
6. N-Acetyl-L-citrulline <=> L-Citrulline. Reaction R09107. No gene is listed for this step.
7. L-Citrulline + L-Aspartate <=> N-(L-Arginino)succinate. Reaction R01954 (argG), as in step 2 of module M00844.
8. N-(L-Arginino)succinate <=> L-Arginine + Fumarate. Reaction R01086 (argH), as in step 3 of module M00844.

[Pyrimidine deoxyribonucleotide biosynthesis, UDP => dTTP (module M00938, partly present)]
1. UDP <=> dUDP. Reaction R02018 (nrdA, nrdB), as in step 7 of module M00053.
2. dUDP <=> dUTP. Reaction R02331 (ndk), as in step 8 of module M00053.
3. dUTP <=> dUMP. Reaction R02100. No gene is listed for this step.
4. dUMP <=> dTMP. 5,10-Methylenetetrahydrofolate + dUMP + NADPH + H+ <=> Tetrahydrofolate + dTMP + NADP+ (R06613, EC 2.1.1.148). Catalysed by thymidylate synthase (FAD): thyX (QZ67_00028).
5. dTMP <=> dTDP. ATP + dTMP <=> ADP + dTDP (R02094, EC 2.7.4.9). Catalysed by dTMP kinase: tmk (QZ67_00832).
6. dTDP <=> dTTP. ATP + dTDP <=> ADP + dTTP (R02093, EC 2.7.4.6). Catalysed by nucleoside-diphosphate kinase: ndk.

[Pantothenate biosynthesis, valine/L-aspartate => pantothenate (module M00119, partly present)]
1. L-Valine <=> 3-Methyl-2-oxobutanoic acid. Reaction R01214 (ilvE), as in step 5 of module M00019.
2. 3-Methyl-2-oxobutanoic acid <=> 2-Dehydropantoate. 5,10-Methylenetetrahydrofolate + 3-Methyl-2-oxobutanoic acid + H2O <=> Tetrahydrofolate + 2-Dehydropantoate (R01226, EC 2.1.2.11). Catalysed by 3-methyl-2-oxobutanoate hydroxymethyltransferase: panB (QZ67_00298).
3. 2-Dehydropantoate <=> (R)-Pantoate. Reaction R02472. No gene is listed for this step.
4. New starting compound: L-Aspartate <=> beta-Alanine. L-Aspartate <=> beta-Alanine + CO2 (R00489, EC 4.1.1.11). Catalysed by aspartate 1-decarboxylase: panD (QZ67_00296).
5. (R)-Pantoate + beta-Alanine <=> Pantothenate. ATP + (R)-Pantoate + beta-Alanine <=> AMP + Diphosphate + Pantothenate (R02473, EC 6.3.2.1). Catalysed by pantoate--beta-alanine ligase: panC (QZ67_00297).

[Pyridoxal phosphate biosynthesis, erythrose-4P => pyridoxal-P (module M00124, partly present)]
1. D-Erythrose 4-phosphate <=> 4-Phospho-D-erythronate. Reaction R01825. No gene is listed for this step.
2. 4-Phospho-D-erythronate <=> 2-Oxo-3-hydroxy-4-phosphobutanoate. Reaction R04210. No gene is listed for this step.
3. 2-Oxo-3-hydroxy-4-phosphobutanoate <=> O-Phospho-4-hydroxy-L-threonine. O-Phospho-4-hydroxy-L-threonine + 2-Oxoglutarate <=> 2-Oxo-3-hydroxy-4-phosphobutanoate + L-Glutamate (R05085, EC 2.6.1.52). Catalysed by phosphoserine aminotransferase: serC.
4. O-Phospho-4-hydroxy-L-threonine <=> 2-Amino-3-oxo-4-phosphonooxybutyrate. O-Phospho-4-hydroxy-L-threonine + NAD+ <=> 2-Amino-3-oxo-4-phosphonooxybutyrate + NADH + H+ (R05681, EC 1.1.1.262). Catalysed by 4-hydroxythreonine-4-phosphate dehydrogenase: pdxA (QZ67_01315).
5. 2-Amino-3-oxo-4-phosphonooxybutyrate <=> 3-Amino-2-oxopropyl phosphate. 2-Amino-3-oxo-4-phosphonooxybutyrate <=> 3-Amino-2-oxopropyl phosphate + CO2 (R07406, EC 1.1.1.262). Catalysed by 4-hydroxythreonine-4-phosphate dehydrogenase: pdxA.
6. 3-Amino-2-oxopropyl phosphate <=> Pyridoxine phosphate. 3-Amino-2-oxopropyl phosphate + 1-Deoxy-D-xylulose 5-phosphate <=> Pyridoxine phosphate + Orthophosphate + 2 H2O (R05838, EC 2.6.99.2). Catalysed by pyridoxine 5-phosphate synthase: pdxJ (QZ67_01314).
7. Pyridoxine phosphate <=> Pyridoxal phosphate. Reaction R00278. No gene is listed for this step.

[Adenine ribonucleotide degradation, AMP => Urate (module M00958, partly present)]
1. AMP <=> IMP. Reaction R00181. No gene is listed for this step.
2. IMP <=> Inosine. IMP + H2O <=> Inosine + Orthophosphate (R01126, EC 3.1.3.5). Catalysed by 5'/3'-nucleotidase: surE (QZ67_00293).
3. From the substrate of step 1: AMP <=> Adenosine. AMP + H2O <=> Adenosine + Orthophosphate (R00183, EC 3.1.3.5). Catalysed by 5'/3'-nucleotidase: surE.
4. Adenosine <=> Inosine. Adenosine + H2O <=> Inosine + Ammonia (R01560, EC 3.5.4.4). Catalysed by purine-nucleoside/S-methyl-5'-thioadenosine phosphorylase / adenosine deaminase: QZ67_01292.
5. Inosine <=> Hypoxanthine. Inosine + Orthophosphate <=> Hypoxanthine + alpha-D-Ribose 1-phosphate (R01863, EC 2.4.2.1). Catalysed by purine-nucleoside/S-methyl-5'-thioadenosine phosphorylase / adenosine deaminase: QZ67_01292.
6. Hypoxanthine <=> Xanthine. Reaction R01768 or R01769. No gene is listed for this step.
7. Xanthine <=> Urate. Reaction R02103 or R02107. No gene is listed for this step.

[Tyrosine biosynthesis, chorismate => HPP => tyrosine (module M00025, partly present)]
1. Chorismate <=> Prephenate (R01715, EC 5.4.99.5). Catalysed by chorismate mutase / prephenate dehydratase: pheA (QZ67_00316).
2. Prephenate <=> 3-(4-Hydroxyphenyl)pyruvate. Prephenate + NAD+ <=> 3-(4-Hydroxyphenyl)pyruvate + CO2 + NADH + H+ (R01728, EC 1.3.1.12). Catalysed by prephenate dehydrogenase: tyrA (QZ67_00136).
3. 3-(4-Hydroxyphenyl)pyruvate <=> L-Tyrosine. L-Tyrosine + 2-Oxoglutarate <=> 3-(4-Hydroxyphenyl)pyruvate + L-Glutamate (R00734, EC 2.6.1.1, 2.6.1.9). Catalysed by aspartate aminotransferase: aspB (QZ67_00828); histidinol-phosphate aminotransferase: hisC.

[C10-C20 isoprenoid biosynthesis, bacteria (module M00364, partly present)]
1. Dimethylallyl diphosphate + Isopentenyl diphosphate <=> Geranyl diphosphate. Dimethylallyl diphosphate + Isopentenyl diphosphate <=> Diphosphate + Geranyl diphosphate (R01658, EC 2.5.1.1). Catalysed by geranylgeranyl diphosphate synthase, type II: ispA (QZ67_01773).
2. Geranyl diphosphate + Isopentenyl diphosphate <=> trans,trans-Farnesyl diphosphate. Geranyl diphosphate + Isopentenyl diphosphate <=> Diphosphate + trans,trans-Farnesyl diphosphate (R02003, EC 2.5.1.10). Catalysed by geranylgeranyl diphosphate synthase, type II: ispA.
3. trans,trans-Farnesyl diphosphate + Isopentenyl diphosphate <=> Geranylgeranyl diphosphate. trans,trans-Farnesyl diphosphate + Isopentenyl diphosphate <=> Diphosphate + Geranylgeranyl diphosphate (R02061, EC 2.5.1.29). Catalysed by geranylgeranyl diphosphate synthase, type II: ispA.

[C1-unit interconversion, prokaryotes (module M00140, partly present)]
1. Tetrahydrofolate <=> 5,10-Methylenetetrahydrofolate. 5,10-Methylenetetrahydrofolate + Glycine + H2O <=> Tetrahydrofolate + L-Serine (R00945, EC 2.1.2.1). Catalysed by glycine hydroxymethyltransferase: glyA (QZ67_00404).
2. 5,10-Methylenetetrahydrofolate <=> 5,10-Methenyltetrahydrofolate. 5,10-Methylenetetrahydrofolate + NADP+ <=> 5,10-Methenyltetrahydrofolate + NADPH (R01220, EC 1.5.1.5). Catalysed by methylenetetrahydrofolate dehydrogenase (NADP+) / methenyltetrahydrofolate cyclohydrolase: folD (QZ67_00924).
